# Cardiolipin Biosynthesis CL(i-13:0/i-20:0/i-18:0/i-14:0) (SMP0059736, PW060680)

Organism: Homo sapiens
Category: Disease

## Description
Cardiolipin (CL) is an important component of the inner mitochondrial membrane where it constitutes about 20% of the total lipid composition. It is essential for the optimal function of numerous enzymes that are involved in mitochondrial energy metabolism. (Wikipedia) Cardiolipin biosynthesis occurs mainly in the mitochondria, but there also exists an alternative synthesis route for CDP-diacylglycerol that takes place in the endoplasmic reticulum. This second route may supplement this pathway. All membrane-localized enzymes are coloured dark green in the image. First, dihydroxyacetone phosphate (or glycerone phosphate) from glycolysis is used by the cytosolic enzyme glycerol-3-phosphate dehydrogenase [NAD(+)] to synthesize sn-glycerol 3-phosphate. Second, the mitochondrial outer membrane enzyme glycerol-3-phosphate acyltransferase esterifies an acyl-group to the sn-1 position of sn-glycerol 3-phosphate to form 1-acyl-sn-glycerol 3-phosphate (lysophosphatidic acid or LPA). Third, the enzyme 1-acyl-sn-glycerol-3-phosphate acyltransferase converts LPA into phosphatidic acid (PA or 1,2-diacyl-sn-glycerol 3-phosphate) by esterifying an acyl-group to the sn-2 position of the glycerol backbone. PA is then transferred to the inner mitochondrial membrane to continue cardiolipin synthesis. Fourth, magnesium-dependent phosphatidate cytidylyltransferase catalyzes the conversion of PA into CDP-diacylglycerol. Fifth, CDP-diacylglycerol--glycerol-3-phosphate 3-phosphatidyltransferase synthesizes phosphatidylglycerophosphate (PGP). Sixth, phosphatidylglycerophosphatase and protein-tyrosine phosphatase dephosphorylates PGP to form phosphatidylglycerol (PG). Last, cardiolipin synthase catalyzes the synthesis of cardiolipin by transferring a phosphatidyl group from a second CDP-diacylglycerol to PG. It requires a divalent metal cation cofactor. Newly synthesized cardiolipins undergo remodeling, a process carried out by the enzyme tafazzin. A mutated tafazzin gene disrupts this post-synthetic remodeling and causes Barth syndrome (BTHS), an X-linked human disease (PMID: 16973164). BTHS patients seem to lack acyl specificity and consequently, many potential cardiolipin species can exist (PMID: 16226238).

## Reactions
1. NADH + Dihydroxyacetone phosphate + Hydrogen Ion => NAD + Glycerol 3-phosphate; catalysed by Glycerol-3-phosphate dehydrogenase [NAD(+)], cytoplasmic (GPD1)
2. Isotridecanoyl-CoA + Glycerol 3-phosphate => Coenzyme A + LPA(i-13:0/0:0); catalysed by Glycerol-3-phosphate acyltransferase 1, mitochondrial (GPAM)
3. LPA(i-13:0/0:0) + Isoeicosanoyl-CoA => Coenzyme A + PA(i-13:0/i-20:0); catalysed by 1-acyl-sn-glycerol-3-phosphate acyltransferase epsilon (AGPAT5)
4. Cytidine triphosphate + PA(i-13:0/i-20:0) => CDP-DG(i-13:0/i-20:0) + Pyrophosphate; catalysed by Phosphatidate cytidylyltransferase 2 (CDS2); EC 2.7.7.41
5. CDP-DG(i-13:0/i-20:0) + Glycerol 3-phosphate => Cytidine monophosphate + PGP(i-13:0/i-20:0); catalysed by CDP-diacylglycerol--glycerol-3-phosphate 3-phosphatidyltransferase, mitochondrial (PGS1); EC 2.7.8.5
6. Water + PGP(i-13:0/i-20:0) => PG(i-13:0/i-20:0) + Phosphate; catalysed by Phosphatidylglycerophosphatase and protein-tyrosine phosphatase 1 (PTPMT1)
7. PG(i-13:0/i-20:0) + CDP-DG(i-18:0/i-14:0) => Cytidine monophosphate + CL(i-13:0/i-20:0/i-18:0/i-14:0); catalysed by Cardiolipin synthase (CRLS1)

## Linked pathways
Glycolysis via Dihydroxyacetone phosphate

## Proteins
Phosphatidate cytidylyltransferase 2 (CDS2, O95674); Cardiolipin synthase (CRLS1, Q9UJA2); CDP-diacylglycerol--glycerol-3-phosphate 3-phosphatidyltransferase, mitochondrial (PGS1, Q32NB8); Glycerol-3-phosphate acyltransferase 1, mitochondrial (GPAM, Q9HCL2); Glycerol-3-phosphate dehydrogenase [NAD(+)], cytoplasmic (GPD1, P21695); Phosphatidylglycerophosphatase and protein-tyrosine phosphatase 1 (PTPMT1, Q8WUK0); 1-acyl-sn-glycerol-3-phosphate acyltransferase epsilon (AGPAT5, Q9NUQ2)

## Metabolites
CDP-DG(i-13:0/i-20:0); CDP-DG(i-18:0/i-14:0); CL(i-13:0/i-20:0/i-18:0/i-14:0); Coenzyme A; Cytidine monophosphate; Cytidine triphosphate; Dihydroxyacetone phosphate; Glycerol 3-phosphate; Hydrogen Ion; Isoeicosanoyl-CoA; Isotridecanoyl-CoA; LPA(i-13:0/0:0); NAD; NADH; PA(i-13:0/i-20:0); PG(i-13:0/i-20:0); PGP(i-13:0/i-20:0); Phosphate; Pyrophosphate; Water

## References
PMID 16678169, PMID 21173190, PMID 22409430, PMID 18238778, PMID 16460752, PMID 24549054, PMID 7772607, PMID 14702039, PMID 17974005